One subsystem of iCW773_retgems (tibbdc/mcCGL1), a genome-scale metabolic model of Corynebacterium glutamicum ATCC 13032: 14 reactions and 9 genes.
The model file names no subsystems; reactions are grouped by the subsystem or pathway that their identifiers have in BiGG, VMH, KEGG or MetaCyc, so a group may be only a fragment of its pathway.

reaction | equation | compartment | EC | gene rule | PMID
2-aceto-2-hydroxybutanoate synthase (ACHBS) | 2-Oxobutanoate + H+ + Pyruvate → (S)-2-Aceto-2-hydroxybutanoate + CO2 | cytosol | 2.2.1.6 | CGL_RS06330 [Cgl1271] and ilvN [Cgl1272] | -
ketol-acid reductoisomerase (2-Acetolactate) (KARA2) | (S)-2-Aceto-2-hydroxybutanoate + H+ + NADPH → (R)-2,3-Dihydroxy-3-methylpentanoate + NADP+ | cytosol | 1.1.1.86 | ilvC [Cgl1273] | -
Dihydroxy-acid dehydratase (2,3-dihydroxy-3-methylpentanoate) (DHAD2) | (R)-2,3-Dihydroxy-3-methylpentanoate → (S)-3-Methyl-2-oxopentanoate + H2O | cytosol | 4.2.1.9 | ilvD [Cgl1268] | -
isoleucine transaminase (ILETA) | (S)-3-Methyl-2-oxopentanoate + L-Glutamate → 2-Oxoglutarate + L-Isoleucine | cytosol | 2.6.1.42 | ilvE(Cgl2204) [Cgl2204] | -
acetolactate synthase (ACLS) | H+ + 2 Pyruvate → (S)-2-Acetolactate + CO2 | cytosol | 2.2.1.6 | CGL_RS06330 [Cgl1271] and ilvN [Cgl1272] | -
dihydroxy-acid dehydratase (2,3-dihydroxy-3-methylbutanoate) (DHAD1) | (R)-2,3-Dihydroxy-3-methylbutanoate → 3-Methyl-2-oxobutanoate + H2O | cytosol | 4.2.1.9 | ilvD [Cgl1268] | -
2-isopropylmalate synthase (IPPS) | 3-Methyl-2-oxobutanoate + Acetyl-CoA + H2O → 3-Carboxy-3-hydroxy-4-methylpentanoate + CoA + H+ | cytosol | 2.3.3.13 | leuA [Cgl0248] | -
valine transaminase (VALTA) | 3-Methyl-2-oxobutanoate + L-Glutamate → 2-Oxoglutarate + L-Valine | cytosol | 2.6.1.42 | ilvE(Cgl2204) [Cgl2204] | -
3-isopropylmalate dehydrogenase (IPMD) | 3-Carboxy-2-hydroxy-4-methylpentanoate + NAD+ → 3-Carboxy-4-methyl-2-oxopentanoate + H+ + NADH | cytosol | 1.1.1.85 | CGL_RS06400 [Cgl1286] | -
2-Oxo-4-methyl-3-carboxypentanoate decarboxylation (OMCDC) | 3-Carboxy-4-methyl-2-oxopentanoate + H+ → 4-Methyl-2-oxopentanoate + CO2 | cytosol | 1.1.1.85 | - | -
leucine transaminase (LEUTAi) | 4-Methyl-2-oxopentanoate + L-Glutamate → 2-Oxoglutarate + L-Leucine | cytosol | 2.6.1.42 | ilvE(Cgl2204) [Cgl2204] | -
3-isopropylmalate dehydratase (IPPMIa) | 3-Carboxy-2-hydroxy-4-methylpentanoate → 2-Isopropylmaleate + H2O | cytosol | 4.2.1.33 | leuC [Cgl1315] and leuD [Cgl1316] | -
2-isopropylmalate hydratase (IPPMIb) | 2-Isopropylmaleate + H2O → 3-Carboxy-3-hydroxy-4-methylpentanoate | cytosol | 4.2.1.33 | leuC [Cgl1315] and leuD [Cgl1316] | -
ketol-acid reductoisomerase (2,3-dihydroxy-3-methylbutanoate) (KARA1) | (R)-2,3-Dihydroxy-3-methylbutanoate + NADP+ → (S)-2-Acetolactate + H+ + NADPH | cytosol | 1.1.1.86 | ilvC [Cgl1273] | -

Genes: CGL_RS06330, ilvN, ilvD, ilvE(Cgl2204), CGL_RS06400, leuC, leuD, leuA, ilvC

Subsystem: Valine, leucine, and isoleucine metabolism